faecalibacterium_taiwanense (brovolia/bacmodel), a genome-scale metabolic model of Faecalibacterium taiwanense: subsystems with one or two reactions (part 2 of 2)

geranylgeranyl diphosphate biosynthesis
- Isopentenyldiphosphate + Farnesyldiphosphate -> PPi + H+ + Geranylgeranyl diphosphate in the cytosol. trans,trans-Farnesyl-diphosphate:isopentenyl-diphosphate farnesyltranstransferase (EC 2.5.1.29), encoded by scaffold3_size318724_230.

fructose degradation
- ATP + D-fructose-1-phosphate -> H+ + ADP + D-fructose-1,6-bisphosphate in the cytosol. ATP:D-fructose-1-phosphate 6-phosphotransferase (EC 2.7.1.56), encoded by scaffold6_size222276_94.
- ATP + D-Tagatose 6-phosphate -> H+ + ADP + D-Tagatose 1,6-biphosphate in the cytosol. ATP:D-tagatose-6-phosphate 1-phosphotransferase (EC 2.7.1.11), encoded by scaffold3_size318724_115 or scaffold6_size222276_145.

dTDP-D-forosamine biosynthesis
- Glucose-1-phosphate + TTP <-> PPi + dTDPglucose in the cytosol. dTTP:alpha-D-glucose-1-phosphate thymidylyltransferase (EC 2.7.7.24), encoded by scaffold1_size448814_106.
- dTDPglucose -> H2O + dTDP-4-oxo-6-deoxy-D-glucose in the cytosol. dTDPglucose 4,6-hydro-lyase (EC 4.2.1.46), encoded by scaffold1_size448814_108.

dTDP-D-desosamine biosynthesis
- Glucose-1-phosphate + TTP <-> PPi + dTDPglucose in the cytosol. dTTP:alpha-D-glucose-1-phosphate thymidylyltransferase (EC 2.7.7.24), encoded by scaffold1_size448814_106.
- dTDPglucose -> H2O + dTDP-4-oxo-6-deoxy-D-glucose in the cytosol. dTDPglucose 4,6-hydro-lyase (EC 4.2.1.46), encoded by scaffold1_size448814_108.

dTDP-3-acetamido-alpha-D-fucose biosynthesis
- Glucose-1-phosphate + TTP <-> PPi + dTDPglucose in the cytosol. dTTP:alpha-D-glucose-1-phosphate thymidylyltransferase (EC 2.7.7.24), encoded by scaffold1_size448814_106.
- dTDPglucose -> H2O + dTDP-4-oxo-6-deoxy-D-glucose in the cytosol. dTDPglucose 4,6-hydro-lyase (EC 4.2.1.46), encoded by scaffold1_size448814_108.

dTDP-D-olivose, dTDP-D-oliose and dTDP-D-mycarose biosynthesis
- Glucose-1-phosphate + TTP <-> PPi + dTDPglucose in the cytosol. dTTP:alpha-D-glucose-1-phosphate thymidylyltransferase (EC 2.7.7.24), encoded by scaffold1_size448814_106.
- dTDPglucose -> H2O + dTDP-4-oxo-6-deoxy-D-glucose in the cytosol. dTDPglucose 4,6-hydro-lyase (EC 4.2.1.46), encoded by scaffold1_size448814_108.

dTDP-L-olivose biosynthesis
- Glucose-1-phosphate + TTP <-> PPi + dTDPglucose in the cytosol. dTTP:alpha-D-glucose-1-phosphate thymidylyltransferase (EC 2.7.7.24), encoded by scaffold1_size448814_106.
- dTDPglucose -> H2O + dTDP-4-oxo-6-deoxy-D-glucose in the cytosol. dTDPglucose 4,6-hydro-lyase (EC 4.2.1.46), encoded by scaffold1_size448814_108.

dTDP-L-mycarose biosynthesis
- Glucose-1-phosphate + TTP <-> PPi + dTDPglucose in the cytosol. dTTP:alpha-D-glucose-1-phosphate thymidylyltransferase (EC 2.7.7.24), encoded by scaffold1_size448814_106.
- dTDPglucose -> H2O + dTDP-4-oxo-6-deoxy-D-glucose in the cytosol. dTDPglucose 4,6-hydro-lyase (EC 4.2.1.46), encoded by scaffold1_size448814_108.

dTDP-L-megosamine biosynthesis
- Glucose-1-phosphate + TTP <-> PPi + dTDPglucose in the cytosol. dTTP:alpha-D-glucose-1-phosphate thymidylyltransferase (EC 2.7.7.24), encoded by scaffold1_size448814_106.
- dTDPglucose -> H2O + dTDP-4-oxo-6-deoxy-D-glucose in the cytosol. dTDPglucose 4,6-hydro-lyase (EC 4.2.1.46), encoded by scaffold1_size448814_108.

dTDP-4-O-demethyl-beta-L-noviose biosynthesis
- Glucose-1-phosphate + TTP <-> PPi + dTDPglucose in the cytosol. dTTP:alpha-D-glucose-1-phosphate thymidylyltransferase (EC 2.7.7.24), encoded by scaffold1_size448814_106.
- dTDPglucose -> H2O + dTDP-4-oxo-6-deoxy-D-glucose in the cytosol. dTDPglucose 4,6-hydro-lyase (EC 4.2.1.46), encoded by scaffold1_size448814_108.

dTDP-D-beta-fucofuranose biosynthesis
- Glucose-1-phosphate + TTP <-> PPi + dTDPglucose in the cytosol. dTTP:alpha-D-glucose-1-phosphate thymidylyltransferase (EC 2.7.7.24), encoded by scaffold1_size448814_106.
- dTDPglucose -> H2O + dTDP-4-oxo-6-deoxy-D-glucose in the cytosol. dTDPglucose 4,6-hydro-lyase (EC 4.2.1.46), encoded by scaffold1_size448814_108.

dTDP-N-acetylviosamine biosynthesis
- Glucose-1-phosphate + TTP <-> PPi + dTDPglucose in the cytosol. dTTP:alpha-D-glucose-1-phosphate thymidylyltransferase (EC 2.7.7.24), encoded by scaffold1_size448814_106.
- dTDPglucose -> H2O + dTDP-4-oxo-6-deoxy-D-glucose in the cytosol. dTDPglucose 4,6-hydro-lyase (EC 4.2.1.46), encoded by scaffold1_size448814_108.

dTDP-3-acetamido-3,6-dideoxy-alpha-D-glucose biosynthesis
- Glucose-1-phosphate + TTP <-> PPi + dTDPglucose in the cytosol. dTTP:alpha-D-glucose-1-phosphate thymidylyltransferase (EC 2.7.7.24), encoded by scaffold1_size448814_106.
- dTDPglucose -> H2O + dTDP-4-oxo-6-deoxy-D-glucose in the cytosol. dTDPglucose 4,6-hydro-lyase (EC 4.2.1.46), encoded by scaffold1_size448814_108.

dTDP-6-deoxy-alpha-D-allose biosynthesis
- Glucose-1-phosphate + TTP <-> PPi + dTDPglucose in the cytosol. dTTP:alpha-D-glucose-1-phosphate thymidylyltransferase (EC 2.7.7.24), encoded by scaffold1_size448814_106.
- dTDPglucose -> H2O + dTDP-4-oxo-6-deoxy-D-glucose in the cytosol. dTDPglucose 4,6-hydro-lyase (EC 4.2.1.46), encoded by scaffold1_size448814_108.

dTDP-alpha-D-mycaminose biosynthesis
- Glucose-1-phosphate + TTP <-> PPi + dTDPglucose in the cytosol. dTTP:alpha-D-glucose-1-phosphate thymidylyltransferase (EC 2.7.7.24), encoded by scaffold1_size448814_106.
- dTDPglucose -> H2O + dTDP-4-oxo-6-deoxy-D-glucose in the cytosol. dTDPglucose 4,6-hydro-lyase (EC 4.2.1.46), encoded by scaffold1_size448814_108.

dTDP-beta-L-4-epi-vancosamine biosynthesis
- Glucose-1-phosphate + TTP <-> PPi + dTDPglucose in the cytosol. dTTP:alpha-D-glucose-1-phosphate thymidylyltransferase (EC 2.7.7.24), encoded by scaffold1_size448814_106.
- dTDPglucose -> H2O + dTDP-4-oxo-6-deoxy-D-glucose in the cytosol. dTDPglucose 4,6-hydro-lyase (EC 4.2.1.46), encoded by scaffold1_size448814_108.

dTDP-beta-L-digitoxose biosynthesis
- Glucose-1-phosphate + TTP <-> PPi + dTDPglucose in the cytosol. dTTP:alpha-D-glucose-1-phosphate thymidylyltransferase (EC 2.7.7.24), encoded by scaffold1_size448814_106.
- dTDPglucose -> H2O + dTDP-4-oxo-6-deoxy-D-glucose in the cytosol. dTDPglucose 4,6-hydro-lyase (EC 4.2.1.46), encoded by scaffold1_size448814_108.

dTDP-D-ravidosamine and dTDP-4-acetyl-D-ravidosamine biosynthesis
- Glucose-1-phosphate + TTP <-> PPi + dTDPglucose in the cytosol. dTTP:alpha-D-glucose-1-phosphate thymidylyltransferase (EC 2.7.7.24), encoded by scaffold1_size448814_106.
- dTDPglucose -> H2O + dTDP-4-oxo-6-deoxy-D-glucose in the cytosol. dTDPglucose 4,6-hydro-lyase (EC 4.2.1.46), encoded by scaffold1_size448814_108.

dTDP-L-daunosamine biosynthesis
- Glucose-1-phosphate + TTP <-> PPi + dTDPglucose in the cytosol. dTTP:alpha-D-glucose-1-phosphate thymidylyltransferase (EC 2.7.7.24), encoded by scaffold1_size448814_106.
- dTDPglucose -> H2O + dTDP-4-oxo-6-deoxy-D-glucose in the cytosol. dTDPglucose 4,6-hydro-lyase (EC 4.2.1.46), encoded by scaffold1_size448814_108.

dTDP-sibirosamine biosynthesis
- Glucose-1-phosphate + TTP <-> PPi + dTDPglucose in the cytosol. dTTP:alpha-D-glucose-1-phosphate thymidylyltransferase (EC 2.7.7.24), encoded by scaffold1_size448814_106.
- dTDPglucose -> H2O + dTDP-4-oxo-6-deoxy-D-glucose in the cytosol. dTDPglucose 4,6-hydro-lyase (EC 4.2.1.46), encoded by scaffold1_size448814_108.

glycerol degradation III
- H+ + NADH + Propanal <-> NAD + Optal in the cytosol. Propane-1,3-diol:NAD+ 1-oxidoreductase (EC 1.1.1.1), encoded by scaffold1_size448814_174 or scaffold4_size319973_185.
- NAD + 1,3-Propanediol <-> H+ + NADH + 3-Hydroxypropanal in the cytosol. propane-1,3-diol:NAD+ 1-oxidoreductase (EC 1.1.1.202), encoded by scaffold1_size448814_174 or scaffold4_size319973_185.

D-xylose degradation V
- D-Xylonate -> H2O + 2-Dehydro-3-deoxy-D-xylonate in the cytosol. D-Xylonate hydro-lyase (EC 4.2.1.82), encoded by scaffold10_size101087_57 or scaffold6_size222276_27.

D-xylose degradation VI
- D-Xylonate -> H2O + 2-Dehydro-3-deoxy-D-xylonate in the cytosol. D-Xylonate hydro-lyase (EC 4.2.1.82), encoded by scaffold10_size101087_57 or scaffold6_size222276_27.

L-arabinose degradation III
- L-Arabinonate -> H2O + 2-Dehydro-3-deoxy-L-pentonate in the cytosol. L-Arabinonate hydro-lyase (EC 4.2.1.25), encoded by scaffold10_size101087_57 or scaffold6_size222276_27.

L-arabinose degradation V
- L-Arabinonate -> H2O + 2-Dehydro-3-deoxy-L-pentonate in the cytosol. L-Arabinonate hydro-lyase (EC 4.2.1.25), encoded by scaffold10_size101087_57 or scaffold6_size222276_27.

m-cresol degradation
- NAD + 2-phenylethanol <-> H+ + NADH + alpha-Tolualdehyde in the cytosol. Phenylethylalcohol:NAD+ oxidoreductase (EC 1.1.1.1), encoded by scaffold1_size448814_174 or scaffold4_size319973_185.
- NAD + Tyrosol <-> H+ + NADH + 4-Hydroxyphenylacetaldehyde in the cytosol. 4-Hydroxyphenylethanol:NAD+ oxidoreductase (EC 1.1.1.1), encoded by scaffold1_size448814_174 or scaffold4_size319973_185.

1,3-dimethylbenzene degradation to 3-methylbenzoate
- NAD + 2-phenylethanol <-> H+ + NADH + alpha-Tolualdehyde in the cytosol. Phenylethylalcohol:NAD+ oxidoreductase (EC 1.1.1.1), encoded by scaffold1_size448814_174 or scaffold4_size319973_185.
- NAD + Tyrosol <-> H+ + NADH + 4-Hydroxyphenylacetaldehyde in the cytosol. 4-Hydroxyphenylethanol:NAD+ oxidoreductase (EC 1.1.1.1), encoded by scaffold1_size448814_174 or scaffold4_size319973_185.

1,4-dimethylbenzene degradation to 4-methylbenzoate
- NAD + 2-phenylethanol <-> H+ + NADH + alpha-Tolualdehyde in the cytosol. Phenylethylalcohol:NAD+ oxidoreductase (EC 1.1.1.1), encoded by scaffold1_size448814_174 or scaffold4_size319973_185.
- NAD + Tyrosol <-> H+ + NADH + 4-Hydroxyphenylacetaldehyde in the cytosol. 4-Hydroxyphenylethanol:NAD+ oxidoreductase (EC 1.1.1.1), encoded by scaffold1_size448814_174 or scaffold4_size319973_185.

3-chlorotoluene degradation II
- NAD + 2-phenylethanol <-> H+ + NADH + alpha-Tolualdehyde in the cytosol. Phenylethylalcohol:NAD+ oxidoreductase (EC 1.1.1.1), encoded by scaffold1_size448814_174 or scaffold4_size319973_185.
- NAD + Tyrosol <-> H+ + NADH + 4-Hydroxyphenylacetaldehyde in the cytosol. 4-Hydroxyphenylethanol:NAD+ oxidoreductase (EC 1.1.1.1), encoded by scaffold1_size448814_174 or scaffold4_size319973_185.

toluene degradation to benzoate
- NAD + 2-phenylethanol <-> H+ + NADH + alpha-Tolualdehyde in the cytosol. Phenylethylalcohol:NAD+ oxidoreductase (EC 1.1.1.1), encoded by scaffold1_size448814_174 or scaffold4_size319973_185.
- NAD + Tyrosol <-> H+ + NADH + 4-Hydroxyphenylacetaldehyde in the cytosol. 4-Hydroxyphenylethanol:NAD+ oxidoreductase (EC 1.1.1.1), encoded by scaffold1_size448814_174 or scaffold4_size319973_185.

L-ascorbate degradation II (bacterial, aerobic)
- NAD + 3-Dehydro-L-gulonate <-> H+ + NADH + 2,3-Dioxo-L-gulonate in the cytosol. 3-Dehydro-L-gulonate:NAD+ 2-oxidoreductase (EC 1.1.1.130), encoded by scaffold1_size448814_364.
- NADP + 3-Dehydro-L-gulonate <-> H+ + NADPH + 2,3-Dioxo-L-gulonate in the cytosol. 3-Dehydro-L-gulonate:NADP+ 2-oxidoreductase (EC 1.1.1.130), encoded by scaffold1_size448814_364.

spermine biosynthesis
- S-Adenosylmethioninamine + Spermidine <-> H+ + 5-Methylthioadenosine + Spermine in the cytosol. S-adenosylmethioninamine:spermidine 3-aminopropyltransferase (EC 2.5.1.16), no gene assigned.

acrylate degradation
- 3-Hydroxypropanoyl-CoA <-> H2O + Acrylyl-CoA in the cytosol. 3-Hydroxypropionyl-CoA hydro-lyase (EC 4.2.1.116), no gene assigned.

acrylate degradation II
- 3-Hydroxypropanoyl-CoA <-> H2O + Acrylyl-CoA in the cytosol. 3-Hydroxypropionyl-CoA hydro-lyase (EC 4.2.1.116), no gene assigned.

nicotinate degradation III
- 2,3-Dimethylmalate <-> H2O + Dimethylmaleic acid in the cytosol. (2R,3S)-2,3-dimethylmalate hydro-lyase (dimethylmaleate-forming) (EC 4.2.1.85), encoded by scaffold6_size222276_36 and scaffold6_size222276_37.
- (2R,3S)-2,3-Dimethylmalate <-> H2O + Dimethylmaleic acid in the cytosol. (2R,3S)-2,3-dimethylmalate hydro-lyase (dimethylmaleate-forming) (EC 4.2.1.85), encoded by scaffold6_size222276_36 and scaffold6_size222276_37.

quinate degradation II
- 5-Dehydroquinate -> H2O + 3-Dehydroshikimate in the cytosol. 3-Dehydroquinate hydro-lyase (EC 4.2.1.10), encoded by scaffold4_size319973_1.

gallate biosynthesis
- 5-Dehydroquinate -> H2O + 3-Dehydroshikimate in the cytosol. 3-Dehydroquinate hydro-lyase (EC 4.2.1.10), encoded by scaffold4_size319973_1.

quinate degradation I
- 5-Dehydroquinate -> H2O + 3-Dehydroshikimate in the cytosol. 3-Dehydroquinate hydro-lyase (EC 4.2.1.10), encoded by scaffold4_size319973_1.

galactitol degradation
- ATP + D-Tagatose 6-phosphate -> H+ + ADP + D-Tagatose 1,6-biphosphate in the cytosol. ATP:D-tagatose-6-phosphate 1-phosphotransferase (EC 2.7.1.11), encoded by scaffold3_size318724_115 or scaffold6_size222276_145.

L-proline degradation I
- L-Glutamate5-semialdehyde -> H2O + H+ + 1-Pyrroline-5-carboxylate in the cytosol. L-glutamate 5-semialdehyde dehydratase (spontaneous), no gene assigned.
- L-Proline + Ubiquinone-8 -> H+ + 1-Pyrroline-5-carboxylate + Ubiquinol-8 in the cytosol. proline oxidase (EC 1.5.1.2), encoded by scaffold7_size177181_59.

ethylene biosynthesis II (microbes)
- L-Glutamate5-semialdehyde -> H2O + H+ + 1-Pyrroline-5-carboxylate in the cytosol. L-glutamate 5-semialdehyde dehydratase (spontaneous), no gene assigned.

indolmycin biosynthesis
- L-Glutamate5-semialdehyde -> H2O + H+ + 1-Pyrroline-5-carboxylate in the cytosol. L-glutamate 5-semialdehyde dehydratase (spontaneous), no gene assigned.

hydroxymethylpyrimidine salvage
- ATP + Toxopyrimidine -> H+ + ADP + 4-Amino-5-phosphomethyl-2-methylpyrimidine in the cytosol. ATP:4-amino-5-hydroxymethyl-2-methylpyrimidine 5-phosphotransferase (EC 2.7.1.49), encoded by scaffold3_size318724_291.
- H+ + ATP + 4-Amino-5-phosphomethyl-2-methylpyrimidine <-> ADP + 4-Amino-2-methyl-5-diphosphomethylpyrimidine in the cytosol. ATP:4-amino-2-methyl-5-phosphomethylpyrimidine phosphotransferase (EC 2.7.4.7), encoded by scaffold3_size318724_291.

chondroitin sulfate degradation I (bacterial)
- H2O + 4-Deoxy-beta-D-gluc-4-enuronosyl-(1,3)-N-acetyl-D-galactosamine 6-sulfate -> H+ + Sulfate + 4-Deoxy-beta-D-gluc-4-enuronosyl-(1,3)-N-acetyl-D-galactosamine in the cytosol. 4-Deoxy-beta-D-gluc-4-enuronosyl-(1,3)-N-acetyl-D-galactosamine-6-sulfate 6-sulfohydrolase (EC 3.1.6.10), encoded by scaffold4_size319973_281.

L-selenocysteine biosynthesis I (bacteria)
- H2O + ATP + Selenide <-> Phosphate + 2 H+ + AMP + Selenophosphate in the cytosol. ATP:selenide, water phosphotransferase (EC 2.7.9.3), encoded by scaffold3_size318724_262.
- ATP + L-Serine + tRNA(Ser) <-> PPi + 2 H+ + AMP + L-Seryl-tRNA(Ser) in the cytosol. L-Serine:tRNA(Ser) ligase (AMP-forming) (EC 6.1.1.11), encoded by scaffold9_size116222_58.

adenosylcobalamin biosynthesis from adenosylcobinamide-GDP I
- Nicotinate ribonucleotide + Dimethylbenzimidazole <-> H+ + Niacin + alpha-Ribazole 5'-phosphate in the cytosol. Nicotinate-nucleotide:dimethylbenzimidazole phospho-D-ribosyltransferase (EC 2.4.2.21), encoded by scaffold1_size448814_18.
- Nicotinate ribonucleotide + 5-hydroxybenzimidazole -> H+ + Niacin + N1-(5-Phospho-alpha-D-ribosyl)-5-hydroxybenzimidazole in the cytosol. Nicotinate-nucleotide 5-hydroxybenzimidazole phosphoribosyltransferase (EC 2.4.2.21), encoded by scaffold1_size448814_18.

adeninyl adenosylcobamide biosynthesis from adenosylcobinamide-GDP
- Nicotinate ribonucleotide + Dimethylbenzimidazole <-> H+ + Niacin + alpha-Ribazole 5'-phosphate in the cytosol. Nicotinate-nucleotide:dimethylbenzimidazole phospho-D-ribosyltransferase (EC 2.4.2.21), encoded by scaffold1_size448814_18.
- Nicotinate ribonucleotide + 5-hydroxybenzimidazole -> H+ + Niacin + N1-(5-Phospho-alpha-D-ribosyl)-5-hydroxybenzimidazole in the cytosol. Nicotinate-nucleotide 5-hydroxybenzimidazole phosphoribosyltransferase (EC 2.4.2.21), encoded by scaffold1_size448814_18.

2-methyladeninyl adenosylcobamide biosynthesis from adenosylcobinamide-GDP
- Nicotinate ribonucleotide + Dimethylbenzimidazole <-> H+ + Niacin + alpha-Ribazole 5'-phosphate in the cytosol. Nicotinate-nucleotide:dimethylbenzimidazole phospho-D-ribosyltransferase (EC 2.4.2.21), encoded by scaffold1_size448814_18.
- Nicotinate ribonucleotide + 5-hydroxybenzimidazole -> H+ + Niacin + N1-(5-Phospho-alpha-D-ribosyl)-5-hydroxybenzimidazole in the cytosol. Nicotinate-nucleotide 5-hydroxybenzimidazole phosphoribosyltransferase (EC 2.4.2.21), encoded by scaffold1_size448814_18.

5-methoxy-6-methylbenzimidazolyl adenosylcobamide biosynthesis from adenosylcobinamide-GDP
- Nicotinate ribonucleotide + Dimethylbenzimidazole <-> H+ + Niacin + alpha-Ribazole 5'-phosphate in the cytosol. Nicotinate-nucleotide:dimethylbenzimidazole phospho-D-ribosyltransferase (EC 2.4.2.21), encoded by scaffold1_size448814_18.
- Nicotinate ribonucleotide + 5-hydroxybenzimidazole -> H+ + Niacin + N1-(5-Phospho-alpha-D-ribosyl)-5-hydroxybenzimidazole in the cytosol. Nicotinate-nucleotide 5-hydroxybenzimidazole phosphoribosyltransferase (EC 2.4.2.21), encoded by scaffold1_size448814_18.

5-methoxybenzimidazolyl adenosylcobamide biosynthesis from adenosylcobinamide-GDP
- Nicotinate ribonucleotide + Dimethylbenzimidazole <-> H+ + Niacin + alpha-Ribazole 5'-phosphate in the cytosol. Nicotinate-nucleotide:dimethylbenzimidazole phospho-D-ribosyltransferase (EC 2.4.2.21), encoded by scaffold1_size448814_18.
- Nicotinate ribonucleotide + 5-hydroxybenzimidazole -> H+ + Niacin + N1-(5-Phospho-alpha-D-ribosyl)-5-hydroxybenzimidazole in the cytosol. Nicotinate-nucleotide 5-hydroxybenzimidazole phosphoribosyltransferase (EC 2.4.2.21), encoded by scaffold1_size448814_18.

5-methylbenzimidazolyl adenosylcobamide biosynthesis from adenosylcobinamide-GDP
- Nicotinate ribonucleotide + Dimethylbenzimidazole <-> H+ + Niacin + alpha-Ribazole 5'-phosphate in the cytosol. Nicotinate-nucleotide:dimethylbenzimidazole phospho-D-ribosyltransferase (EC 2.4.2.21), encoded by scaffold1_size448814_18.
- Nicotinate ribonucleotide + 5-hydroxybenzimidazole -> H+ + Niacin + N1-(5-Phospho-alpha-D-ribosyl)-5-hydroxybenzimidazole in the cytosol. Nicotinate-nucleotide 5-hydroxybenzimidazole phosphoribosyltransferase (EC 2.4.2.21), encoded by scaffold1_size448814_18.

5-hydroxybenzimidazolyl adenosylcobamide biosynthesis from adenosylcobinamide-GDP
- Nicotinate ribonucleotide + Dimethylbenzimidazole <-> H+ + Niacin + alpha-Ribazole 5'-phosphate in the cytosol. Nicotinate-nucleotide:dimethylbenzimidazole phospho-D-ribosyltransferase (EC 2.4.2.21), encoded by scaffold1_size448814_18.
- Nicotinate ribonucleotide + 5-hydroxybenzimidazole -> H+ + Niacin + N1-(5-Phospho-alpha-D-ribosyl)-5-hydroxybenzimidazole in the cytosol. Nicotinate-nucleotide 5-hydroxybenzimidazole phosphoribosyltransferase (EC 2.4.2.21), encoded by scaffold1_size448814_18.

benzimidazolyl adenosylcobamide biosynthesis from adenosylcobinamide-GDP
- Nicotinate ribonucleotide + Dimethylbenzimidazole <-> H+ + Niacin + alpha-Ribazole 5'-phosphate in the cytosol. Nicotinate-nucleotide:dimethylbenzimidazole phospho-D-ribosyltransferase (EC 2.4.2.21), encoded by scaffold1_size448814_18.
- Nicotinate ribonucleotide + 5-hydroxybenzimidazole -> H+ + Niacin + N1-(5-Phospho-alpha-D-ribosyl)-5-hydroxybenzimidazole in the cytosol. Nicotinate-nucleotide 5-hydroxybenzimidazole phosphoribosyltransferase (EC 2.4.2.21), encoded by scaffold1_size448814_18.

L-serine biosynthesis I
- 2-Oxoglutarate + phosphoserine <-> L-Glutamate + 3-Phosphonooxypyruvate in the cytosol. 3-Phosphoserine:2-oxoglutarate aminotransferase (EC 2.6.1.52), encoded by scaffold8_size144476_32.
- 2-Oxoglutarate + 4-(Phosphonooxy)-threonine <-> L-Glutamate + 2-Oxo-3-hydroxy-4-phosphobutanoate in the cytosol. O-Phospho-4-hydroxy-L-threonine:2-oxoglutarate aminotransferase (EC 2.6.1.52), encoded by scaffold8_size144476_32.

L-arginine degradation II (AST pathway)
- 2-Oxoglutarate + N2-Succinyl-L-ornithine <-> L-Glutamate + N-Succinyl-L-glutamate 5-semialdehyde in the cytosol. N2-succinyl-L-ornithine:2-oxoglutarate 5-aminotransferase (EC 2.6.1.81), encoded by scaffold4_size319973_263.

lactose degradation II
- H2O + 3-Ketolactose -> beta-D-Glucose + 3-Keto-beta-D-galactose in the cytosol. 3-Ketolactose galactohydrolase (EC 3.2.1.23), encoded by scaffold1_size448814_366 or scaffold2_size492260_28 or scaffold4_size319973_139 or scaffold5_size311984_140 or scaffold8_size144476_48 or scaffold8_size144476_74.

conversion of succinate to propanoate
- Methylmalonyl-CoA -> CO2 + Propionyl-CoA in the cytosol. Methylmalonyl-CoA carboxy-lyase (EC 4.1.1.9), encoded by scaffold2_size492260_151 or scaffold3_size318724_37 or scaffold2_size492260_158.
- H+ + L-methylmalonyl-CoA -> CO2 + Propionyl-CoA in the cytosol. methylmalonyl-CoA carboxy-lyase (EC 4.1.1.9), encoded by scaffold2_size492260_151 or scaffold3_size318724_37 or scaffold2_size492260_158.

benzoyl-CoA degradation III (anaerobic)
- NAD + 2-Hydroxycyclohexane-1-carboxyl-CoA <-> H+ + NADH + 2-Oxocyclohexane-1-carbonyl-CoA in the cytosol. rxn03864 (EC 1.1.1.-), encoded by scaffold2_size492260_159.
- CoA + 3-Ketopimelyl-CoA <-> Acetyl-CoA + Glutaryl-CoA in the cytosol. dicarboxylate 3oxoacyl-coa thiolase (c7:0) (EC 2.3.1.-), encoded by scaffold2_size492260_286.

benzoyl-CoA degradation II (anaerobic)
- CoA + 3-Ketopimelyl-CoA <-> Acetyl-CoA + Glutaryl-CoA in the cytosol. dicarboxylate 3oxoacyl-coa thiolase (c7:0) (EC 2.3.1.-), encoded by scaffold2_size492260_286.

D-galactarate degradation I
- D-Mucic acid -> H2O + 5-Dehydro-4-deoxy-D-glucarate in the cytosol. galactarate hydro-lyase (5-dehydro-4-deoxy-D-glucarate-forming) (EC 4.2.1.42), encoded by scaffold8_size144476_26.
- ATP + Glycerate -> H+ + ADP + 2-Phospho-D-glycerate in the cytosol. ATP:(R)-glycerate 2-phosphotransferase (EC 2.7.1.165), encoded by scaffold3_size318724_301.

D-galactarate degradation II
- D-Mucic acid -> H2O + 5-Dehydro-4-deoxy-D-glucarate in the cytosol. galactarate hydro-lyase (5-dehydro-4-deoxy-D-glucarate-forming) (EC 4.2.1.42), encoded by scaffold8_size144476_26.

cob(II)yrinate a,c-diamide biosynthesis II (late cobalt incorporation)
- S-Adenosyl-L-methionine + Cobalt-precorrin 3 <-> S-Adenosyl-homocysteine + Cobalt-precorrin 4 in the cytosol. precorrin-3B C17-methyltransferase (EC 2.1.1.272), no gene assigned.
- 2 H2O + 2 ATP + 2 L-Glutamine + Hydrogenobyrinate -> 2 Phosphate + 2 H+ + 2 ADP + 2 L-Glutamate + Hydrogenobyrinate diamide in the cytosol. rxn06887 (EC 6.3.5.9), encoded by scaffold1_size448814_17.

adenosylcobinamideGDP salvage from cobinamide II
- ATP + Adenosylcobyric acid + (R)-1-Aminopropan-2-yl phosphate -> Phosphate + H+ + ADP + Adenosyl cobinamide phosphate in the cytosol. adenosylcobyric acid:(R)-1-aminopropan-2-yl phosphate ligase (EC 6.3.1.10), encoded by scaffold1_size448814_23.
- ATP + Adenosylcobyric acid + 1-Aminopropan-2-ol -> Phosphate + H+ + ADP + Adenosyl cobinamide in the cytosol. adenosylcobyric acid:(R)-1-aminopropan-2-ol ligase (ADP-forming) (EC 6.3.1.10), encoded by scaffold1_size448814_23.

aminopropanol phosphate biosynthesis I
- H+ + L-Threonine phosphate -> CO2 + (R)-1-Aminopropan-2-yl phosphate in the cytosol. L-threonine-O-3-phosphate carboxy-lyase (EC 4.1.1.81), encoded by scaffold1_size448814_24.

candicidin biosynthesis
- Acetyl-CoA + carboxybiotin -> Malonyl-CoA + BIOT in the cytosol. Acetyl-CoA carbon-dioxide ligase (EC 2.1.3.15), encoded by scaffold2_size492260_164 and scaffold2_size492260_165.
- Acetyl-CoA + Carboxybiotin-carboxyl-carrier protein -> Malonyl-CoA + Holo-[carboxylase] in the cytosol. Acetyl-CoA:carbon-dioxide ligase (ADP-forming) (EC 2.1.3.15), encoded by scaffold2_size492260_164 and scaffold2_size492260_165.

biotin-carboxyl carrier protein assembly
- Acetyl-CoA + carboxybiotin -> Malonyl-CoA + BIOT in the cytosol. Acetyl-CoA carbon-dioxide ligase (EC 2.1.3.15), encoded by scaffold2_size492260_164 and scaffold2_size492260_165.
- Acetyl-CoA + Carboxybiotin-carboxyl-carrier protein -> Malonyl-CoA + Holo-[carboxylase] in the cytosol. Acetyl-CoA:carbon-dioxide ligase (ADP-forming) (EC 2.1.3.15), encoded by scaffold2_size492260_164 and scaffold2_size492260_165.

bryostatin biosynthesis
- Malonyl-CoA + ACP -> CoA + Malonyl-acyl-carrierprotein- in the cytosol. Malonyl-CoA:[acyl-carrier-protein] S-malonyltransferase (EC 2.3.1.39), no gene assigned.

pederin biosynthesis
- Malonyl-CoA + ACP -> CoA + Malonyl-acyl-carrierprotein- in the cytosol. Malonyl-CoA:[acyl-carrier-protein] S-malonyltransferase (EC 2.3.1.39), no gene assigned.

PWY-8438
- Malonyl-CoA + ACP -> CoA + Malonyl-acyl-carrierprotein- in the cytosol. Malonyl-CoA:[acyl-carrier-protein] S-malonyltransferase (EC 2.3.1.39), no gene assigned.

mycobactin biosynthesis
- Malonyl-CoA + ACP -> CoA + Malonyl-acyl-carrierprotein- in the cytosol. Malonyl-CoA:[acyl-carrier-protein] S-malonyltransferase (EC 2.3.1.39), no gene assigned.

L-glutamate biosynthesis V
- 2 H+ + 2-Oxoglutarate + L-Glutamine + 2 Reducedferredoxin -> 2 L-Glutamate + 2 Oxidizedferredoxin in the cytosol. L-Glutamate:ferredoxin oxidoreductase (transaminating) (EC 1.4.7.1), encoded by scaffold3_size318724_46.

PWY-8189
- H+ + CO2 + Acetyl-CoA + 2 Reducedferredoxin <-> Pyruvate + CoA + 2 Oxidizedferredoxin in the cytosol. pyruvate ferredoxin oxidoreductase (EC 1.2.7.1), no gene assigned.

PWY-8275
- H+ + CO2 + Acetyl-CoA + 2 Reducedferredoxin <-> Pyruvate + CoA + 2 Oxidizedferredoxin in the cytosol. pyruvate ferredoxin oxidoreductase (EC 1.2.7.1), no gene assigned.

PYR-ACCOA-FROX
- H+ + CO2 + Acetyl-CoA + 2 Reducedferredoxin <-> Pyruvate + CoA + 2 Oxidizedferredoxin in the cytosol. pyruvate ferredoxin oxidoreductase (EC 1.2.7.1), no gene assigned.

queuosine biosynthesis
- Base Q + tRNA guanine <-> H+ + Guanine + tRNA queuine in the cytosol. tRNA-guanine:queuine tRNA-ribosyltransferase (EC 2.4.2.29), encoded by scaffold3_size318724_244.

queuosine biosynthesis II (queuine salvage)
- Base Q + tRNA guanine <-> H+ + Guanine + tRNA queuine in the cytosol. tRNA-guanine:queuine tRNA-ribosyltransferase (EC 2.4.2.29), encoded by scaffold3_size318724_244.

queuosine biosynthesis III (queuosine salvage)
- Base Q + tRNA guanine <-> H+ + Guanine + tRNA queuine in the cytosol. tRNA-guanine:queuine tRNA-ribosyltransferase (EC 2.4.2.29), encoded by scaffold3_size318724_244.

acyl-[acyl-carrier protein] thioesterase pathway
- H2O + Dodecanoyl-ACP -> H+ + ACP + ddca in the cytosol. Dodecanoyl-[acyl-carrier-protein] hydrolase (EC 3.1.2.21), encoded by scaffold2_size492260_375 or scaffold4_size319973_183 or scaffold4_size319973_290.

palmitoleate biosynthesis II (plants and bacteria)
- H2O + Dodecanoyl-ACP -> H+ + ACP + ddca in the cytosol. Dodecanoyl-[acyl-carrier-protein] hydrolase (EC 3.1.2.21), encoded by scaffold2_size492260_375 or scaffold4_size319973_183 or scaffold4_size319973_290.

bacterial bioluminescence
- H2O + Dodecanoyl-ACP -> H+ + ACP + ddca in the cytosol. Dodecanoyl-[acyl-carrier-protein] hydrolase (EC 3.1.2.21), encoded by scaffold2_size492260_375 or scaffold4_size319973_183 or scaffold4_size319973_290.

mycobacterial sulfolipid biosynthesis
- H2O + Dodecanoyl-ACP -> H+ + ACP + ddca in the cytosol. Dodecanoyl-[acyl-carrier-protein] hydrolase (EC 3.1.2.21), encoded by scaffold2_size492260_375 or scaffold4_size319973_183 or scaffold4_size319973_290.

tetrapyrrole biosynthesis I (from glutamate)
- ATP + L-Glutamate + tRNA-Glu -> PPi + H+ + AMP + L-Glutamyl-tRNA-Glu in the cytosol. L-Glutamate:tRNA(Glu) ligase (AMP-forming) (EC 6.1.1.17), encoded by scaffold4_size319973_38.

cis-genanyl-CoA degradation
- CoA + 7-Methyl-3-oxo-6-octenoyl-CoA <-> Acetyl-CoA + 5-Methylhex-4-enoyl-CoA in the cytosol. 7-methyl-3-oxo-6-octenoyl-CoA:acetyl-CoA C-acyltransferase (EC 2.3.1.16, 2.3.1.9), encoded by scaffold2_size492260_286.
- CoA + 5-Methyl-3-oxo-4-hexenoyl-CoA <-> H+ + Acetyl-CoA + Dimethylacryloyl-CoA in the cytosol. 3-methylcrotonyl-CoA:acetyl-CoA C-acyltransferase (EC 2.3.1.16, 2.3.1.9), encoded by scaffold2_size492260_286.

nitrogen fixation I (ferredoxin)
- L-alanine-D-glutamate <-> L-alanine-L-glutamate in the cytosol. L-alanyl-gamma-glutamate epimerase (EC 5.1.1.20), encoded by scaffold1_size448814_252 or scaffold5_size311984_100 or scaffold5_size311984_165.

nitrogen fixation II (flavodoxin)
- L-alanine-D-glutamate <-> L-alanine-L-glutamate in the cytosol. L-alanyl-gamma-glutamate epimerase (EC 5.1.1.20), encoded by scaffold1_size448814_252 or scaffold5_size311984_100 or scaffold5_size311984_165.

D-glucarate degradation I
- ATP + Glycerate -> H+ + ADP + 2-Phospho-D-glycerate in the cytosol. ATP:(R)-glycerate 2-phosphotransferase (EC 2.7.1.165), encoded by scaffold3_size318724_301.

2-O-alpha-mannosyl-D-glycerate degradation
- ATP + Glycerate -> H+ + ADP + 2-Phospho-D-glycerate in the cytosol. ATP:(R)-glycerate 2-phosphotransferase (EC 2.7.1.165), encoded by scaffold3_size318724_301.

creatinine degradation III
- H+ + Acetyl-CoA + Malonyl-acyl-carrierprotein- -> CO2 + CoA + Acetoacetyl-ACP in the cytosol. beta-ketoacyl-ACP synthase (2) (EC 2.3.1.180), encoded by scaffold2_size492260_163.

malonate degradation I (biotin-independent)
- H+ + Malonyl-acyl-carrierprotein- -> CO2 + Acetyl-ACP in the cytosol. malonyl-[acyl-carrier-protein] carboxy-lyase (EC 2.3.1.-, 2.3.1.41, 4.1.1.-), no gene assigned.

L-malate degradation I
- H+ + L-Malate -> CO2 + L-Lactate in the cytosol. malolactic enzyme (EC 4.1.1.101), encoded by scaffold5_size311984_84.

L-arginine degradation IX (arginine:pyruvate transaminase pathway)
- Pyruvate + L-Arginine <-> L-Alanine + 2-Oxo-5-guanidinopentanoate in the cytosol. L-arginine:pyruvate aminotransferase (EC 2.6.1.84), encoded by scaffold1_size448814_217.
- Pyruvate + L-Arginine <-> L-Alanine + 2-Oxoarginine in the cytosol. L-Arginine pyruvate transaminase (EC 2.6.1.84), encoded by scaffold1_size448814_217.

aminopropylcadaverine biosynthesis
- S-Adenosylmethioninamine + Cadaverine <-> H+ + 5-Methylthioadenosine + Aminopropylcadaverine in the cytosol. S-adenosylmethioninamine:cadaverine 3-aminopropyltransferase (EC 2.5.1.16), encoded by scaffold5_size311984_295.

taurine biosynthesis II
- ATP + L-Cysteine + 4-phosphopantothenate -> PPi + 2 H+ + AMP + (R)-4'-Phosphopantothenoyl-L-cysteine in the cytosol. (R)-4'-Phosphopantothenate:L-cysteine ligase (EC 6.3.2.5), encoded by scaffold8_size144476_122.

(5R)-carbapenem carboxylate biosynthesis
- L-Proline + Ubiquinone-8 -> H+ + 1-Pyrroline-5-carboxylate + Ubiquinol-8 in the cytosol. proline oxidase (EC 1.5.1.2), encoded by scaffold7_size177181_59.

proline to cytochrome bo oxidase electron transfer
- L-Proline + Ubiquinone-8 -> H+ + 1-Pyrroline-5-carboxylate + Ubiquinol-8 in the cytosol. proline oxidase (EC 1.5.1.2), encoded by scaffold7_size177181_59.

dimethylsulfoniopropanoate biosynthesis III (algae and phytoplankton)
- L-Methionine + 2-Oxo acid <-> H+ + 4-methylthio 2-oxobutyrate + L-Amino acid in the cytosol. L-methionine:2-oxo-acid aminotransferase (EC 2.6.1.88), encoded by scaffold2_size492260_198.

ethylene biosynthesis III (microbes)
- L-Methionine + 2-Oxo acid <-> H+ + 4-methylthio 2-oxobutyrate + L-Amino acid in the cytosol. L-methionine:2-oxo-acid aminotransferase (EC 2.6.1.88), encoded by scaffold2_size492260_198.

acetate formation from acetyl-CoA (succinate)
- Acetyl-CoA + Succinate <-> Acetate + Succinyl-CoA in the cytosol. RXN-8807 (EC 2.8.3.18), encoded by scaffold2_size492260_284.

[2Fe-2S] iron-sulfur cluster biosynthesis
- L-Cysteine + a [ThiI sulfur-carrier protein]-L-cysteine -> L-Alanine + a ThiI persulfide in the cytosol. RXN-9787 (EC 2.8.1.7), encoded by scaffold1_size448814_252 or scaffold2_size492260_341 or scaffold5_size311984_100.
- 2 Reducedferredoxin + a ThiI persulfide + Adenylated-ThiS-Proteins -> AMP + 2 Oxidizedferredoxin + a [ThiI sulfur-carrier protein]-L-cysteine + C-terminal Gly-NH-CH(2)-C(O)SH residue in the cytosol. RXN-9788 (EC 2.8.1.7), encoded by scaffold1_size448814_252 or scaffold2_size492260_341 or scaffold5_size311984_100.

tRNA-uridine 2-thiolation and selenation (bacteria)
- L-Cysteine + a [ThiI sulfur-carrier protein]-L-cysteine -> L-Alanine + a ThiI persulfide in the cytosol. RXN-9787 (EC 2.8.1.7), encoded by scaffold1_size448814_252 or scaffold2_size492260_341 or scaffold5_size311984_100.
- 2 Reducedferredoxin + a ThiI persulfide + Adenylated-ThiS-Proteins -> AMP + 2 Oxidizedferredoxin + a [ThiI sulfur-carrier protein]-L-cysteine + C-terminal Gly-NH-CH(2)-C(O)SH residue in the cytosol. RXN-9788 (EC 2.8.1.7), encoded by scaffold1_size448814_252 or scaffold2_size492260_341 or scaffold5_size311984_100.

bis(guanylyl molybdopterin) cofactor sulfurylation
- L-Cysteine + a [ThiI sulfur-carrier protein]-L-cysteine -> L-Alanine + a ThiI persulfide in the cytosol. RXN-9787 (EC 2.8.1.7), encoded by scaffold1_size448814_252 or scaffold2_size492260_341 or scaffold5_size311984_100.
- 2 Reducedferredoxin + a ThiI persulfide + Adenylated-ThiS-Proteins -> AMP + 2 Oxidizedferredoxin + a [ThiI sulfur-carrier protein]-L-cysteine + C-terminal Gly-NH-CH(2)-C(O)SH residue in the cytosol. RXN-9788 (EC 2.8.1.7), encoded by scaffold1_size448814_252 or scaffold2_size492260_341 or scaffold5_size311984_100.

cytidylyl molybdenum cofactor sulfurylation
- L-Cysteine + a [ThiI sulfur-carrier protein]-L-cysteine -> L-Alanine + a ThiI persulfide in the cytosol. RXN-9787 (EC 2.8.1.7), encoded by scaffold1_size448814_252 or scaffold2_size492260_341 or scaffold5_size311984_100.
- 2 Reducedferredoxin + a ThiI persulfide + Adenylated-ThiS-Proteins -> AMP + 2 Oxidizedferredoxin + a [ThiI sulfur-carrier protein]-L-cysteine + C-terminal Gly-NH-CH(2)-C(O)SH residue in the cytosol. RXN-9788 (EC 2.8.1.7), encoded by scaffold1_size448814_252 or scaffold2_size492260_341 or scaffold5_size311984_100.

L-alanine biosynthesis III
- L-Cysteine + a [ThiI sulfur-carrier protein]-L-cysteine -> L-Alanine + a ThiI persulfide in the cytosol. RXN-9787 (EC 2.8.1.7), encoded by scaffold1_size448814_252 or scaffold2_size492260_341 or scaffold5_size311984_100.
- 2 Reducedferredoxin + a ThiI persulfide + Adenylated-ThiS-Proteins -> AMP + 2 Oxidizedferredoxin + a [ThiI sulfur-carrier protein]-L-cysteine + C-terminal Gly-NH-CH(2)-C(O)SH residue in the cytosol. RXN-9788 (EC 2.8.1.7), encoded by scaffold1_size448814_252 or scaffold2_size492260_341 or scaffold5_size311984_100.

5,6-dimethylbenzimidazole biosynthesis II (anaerobic)
- S-Adenosyl-L-methionine + NADH + AIR -> Phosphate + H+ + NH3 + L-Methionine + NAD + Formate + 5-hydroxybenzimidazole + 5'-Deoxyadenosine in the cytosol. 5-hydroxybenzimidazole synthase (EC 4.1.99.23), encoded by scaffold1_size448814_31.

PWY-8095
- S-Adenosyl-L-methionine + NADH + AIR -> Phosphate + H+ + NH3 + L-Methionine + NAD + Formate + 5-hydroxybenzimidazole + 5'-Deoxyadenosine in the cytosol. 5-hydroxybenzimidazole synthase (EC 4.1.99.23), encoded by scaffold1_size448814_31.

PWY-8096
- S-Adenosyl-L-methionine + NADH + AIR -> Phosphate + H+ + NH3 + L-Methionine + NAD + Formate + 5-hydroxybenzimidazole + 5'-Deoxyadenosine in the cytosol. 5-hydroxybenzimidazole synthase (EC 4.1.99.23), encoded by scaffold1_size448814_31.

PWY-8097
- S-Adenosyl-L-methionine + NADH + AIR -> Phosphate + H+ + NH3 + L-Methionine + NAD + Formate + 5-hydroxybenzimidazole + 5'-Deoxyadenosine in the cytosol. 5-hydroxybenzimidazole synthase (EC 4.1.99.23), encoded by scaffold1_size448814_31.

BAI-PWY
- H+ + NADH + 12-alpha-hydroxy-3 oxochol-4-enoate -> NAD + (5beta,12alpha)-12-hydroxy-3-oxocholan-24-oate in the cytosol. rxn43871_c0 (EC 1.3.1.114), encoded by scaffold4_size319973_114.
- H+ + NADH + 3-oxochol-4-en-24-oate-c0 -> NAD + 3-Oxo-5beta-cholanate in the cytosol. 3-dehydro-bile acid Δ4,6-reductase (EC 1.3.1.114), encoded by scaffold4_size319973_114.

bile acid 7alpha-dehydroxylation
- H+ + NADH + 12-alpha-hydroxy-3 oxochol-4-enoate -> NAD + (5beta,12alpha)-12-hydroxy-3-oxocholan-24-oate in the cytosol. rxn43871_c0 (EC 1.3.1.114), encoded by scaffold4_size319973_114.
- H+ + NADH + 3-oxochol-4-en-24-oate-c0 -> NAD + 3-Oxo-5beta-cholanate in the cytosol. 3-dehydro-bile acid Δ4,6-reductase (EC 1.3.1.114), encoded by scaffold4_size319973_114.

bile acid 7beta-dehydroxylation
- H+ + NADH + 12-alpha-hydroxy-3 oxochol-4-enoate -> NAD + (5beta,12alpha)-12-hydroxy-3-oxocholan-24-oate in the cytosol. rxn43871_c0 (EC 1.3.1.114), encoded by scaffold4_size319973_114.
- H+ + NADH + 3-oxochol-4-en-24-oate-c0 -> NAD + 3-Oxo-5beta-cholanate in the cytosol. 3-dehydro-bile acid Δ4,6-reductase (EC 1.3.1.114), encoded by scaffold4_size319973_114.

PWY-8431
- H2O + 2-iminiopropanoate -> Pyruvate + NH3 in the cytosol. 2-iminopropanoate deaminase (EC 3.5.99.10), no gene assigned.

D-serine degradation
- H2O + 2-iminiopropanoate -> Pyruvate + NH3 in the cytosol. 2-iminopropanoate deaminase (EC 3.5.99.10), no gene assigned.

L-tryptophan degradation II (via pyruvate)
- H2O + 2-iminiopropanoate -> Pyruvate + NH3 in the cytosol. 2-iminopropanoate deaminase (EC 3.5.99.10), no gene assigned.

NADP-RED-FD-NADH
- H+ + 2 NADP + NADH + 2 Reducedferredoxin -> 2 NADPH + NAD + 2 Oxidizedferredoxin in the cytosol. Coupled NADP reduction via ferredoxin and NADH (Nfn) (EC 1.6.1.4), encoded by scaffold7_size177181_82.

NA-TRANSLOCATING-RNF
- H+ [cytosol] + NAD [cytosol] + 2 Na+ [cytosol] + 2 Reducedferredoxin [cytosol] -> NADH [cytosol] + 2 Na+ [extracellular space] + 2 Oxidizedferredoxin [cytosol]. Na(+)-translocating ferredoxin:NAD(+) oxidoreductase complex, encoded by scaffold8_size144476_101 and scaffold8_size144476_102 and scaffold8_size144476_105 and scaffold8_size144476_106.

(1,4)-beta-D-xylan degradation
- 9 H2O + Xylan-b-1-4-e0 -> 10 Xylose in the extracellular space. Extracellular xylooligosaccharide degradation (EC 3.2.1.37), encoded by scaffold1_size448814_366 or scaffold4_size319973_139 or scaffold5_size311984_140 or scaffold8_size144476_74.